pyruvate fermentation to ethanol III in an organism or community that the file does not name
Subsystem of SRR22360836_bin.2 (ParkinsonLab/Chicken_microbiome), a genome-scale metabolic model of an organism or community that the file does not name. It holds 19 reactions and 5 genes.

- NAD + Ethanol <=> H+ + NADH + Acetaldehyde in the cytosol. Ethanol:NAD+ oxidoreductase (EC 1.1.1.1), encoded by k141_114030_6146_8116 or k141_33621_3448_6027.
- NAD + CoA + Acetaldehyde <=> H+ + NADH + Acetyl-CoA in the cytosol. acetaldehyde:NAD+ oxidoreductase (CoA-acetylating) (EC 1.2.1.10), encoded by k141_33621_3472_6033.
- NAD + Glycerol <=> H+ + NADH + D-Glyceraldehyde in the cytosol. Glycerol:NAD+ oxidoreductase (EC 1.1.1.1), encoded by k141_114030_6146_8116 or k141_33621_3448_6027.
- NAD + CoA + Butanal <=> H+ + NADH + Butyryl-CoA in the cytosol. butanal:NAD+ oxidoreductase (CoA-acylating) (EC 1.2.1.57), encoded by k141_114030_6161_8119 or k141_33621_3442_6021.
- NAD + Retinol <=> H+ + NADH + Retinal in the cytosol. Retinol:NAD+ oxidoreductase (EC 1.1.1.1), encoded by k141_114030_6146_8116 or k141_33621_3448_6027.
- H+ + NADH + Propanal <=> NAD + Optal in the cytosol. Propane-1,3-diol:NAD+ 1-oxidoreductase (EC 1.1.1.1), encoded by k141_114030_6146_8116 or k141_33621_3448_6027.
- NAD + 2-phenylethanol <=> H+ + NADH + alpha-Tolualdehyde in the cytosol. Phenylethylalcohol:NAD+ oxidoreductase (EC 1.1.1.1), encoded by k141_114030_6146_8116 or k141_33621_3448_6027.
- NAD + Tyrosol <=> H+ + NADH + 4-Hydroxyphenylacetaldehyde in the cytosol. 4-Hydroxyphenylethanol:NAD+ oxidoreductase (EC 1.1.1.1), encoded by k141_114030_6146_8116 or k141_33621_3448_6027.
- NAD + 5beta-Cholestane-3alpha,7alpha,26-triol <=> H+ + NADH + 3alpha,7alpha-Dihydroxy-5beta-cholestan-26-al in the cytosol. rxn03282 (EC 1.1.1.1), encoded by k141_114030_6146_8116 or k141_33621_3448_6027.
- NAD + 3,4-Dihydroxyphenylethyleneglycol <=> H+ + NADH + 3,4-Dihydroxymandelaldehyde in the cytosol. 3,4-Dihydroxyphenylethyleneglycol:NAD+ oxidoreductase (EC 1.1.1.1), encoded by k141_114030_6146_8116 or k141_33621_3448_6027.
- NAD + Isoamyl alcohol <=> H+ + NADH + 3-Methylbutanal in the cytosol. 3-Methylbutanol:NAD(P) oxidoreductase (EC 1.1.1.1), encoded by k141_114030_6146_8116 or k141_33621_3448_6027.
- NAD + 1-Naphthalenemethanol <=> H+ + NADH + 1-Naphthaldehyde in the cytosol. 1-hydroxymethylnaphthalene:NAD+ oxidoreductase (EC 1.1.1.1), encoded by k141_114030_6146_8116 or k141_33621_3448_6027.
- NAD + (2-Naphthyl)methanol <=> H+ + NADH + 2-Naphthaldehyde in the cytosol. (2-naphthyl)methanol:NAD+ oxidoreductase (EC 1.1.1.1), encoded by k141_114030_6146_8116 or k141_33621_3448_6027.
- H+ + NADH + Chloral hydrate => H2O + NAD + Trichloroethanol in the cytosol. Trichloroethanol:NAD+ oxidoreductase (EC 1.1.1.1), encoded by k141_114030_6146_8116 or k141_33621_3448_6027.
- H+ + NADH + Aldophosphamide <=> NAD + Alcophosphamide in the cytosol. alcophosphamide:NAD+ oxidoreductase (EC 1.1.1.1), encoded by k141_114030_6146_8116 or k141_33621_3448_6027.
- NAD + 2-Phenyl-1,3-propanediol monocarbamate <=> H+ + NADH + 3-Carbamoyl-2-phenylpropionaldehyde in the cytosol. 2-phenyl-1,3-propanediol monocarbamate:NAD+ oxidoreductase (EC 1.1.1.1), encoded by k141_114030_6146_8116 or k141_33621_3448_6027.
- NAD + 4-Hydroxy-5-phenyltetrahydro-1,3-oxazin-2-one <=> H+ + NADH + 5-Phenyl-1,3-oxazinane-2,4-dione in the cytosol. 4-hydroxy-5-phenyltetrahydro-1,3-oxazin-2-one:NAD+ oxidoreductase (EC 1.1.1.1), encoded by k141_114030_6146_8116 or k141_33621_3448_6027.
- NAD + trans-3-Chloro-2-propene-1-ol <=> H+ + NADH + 3-Chloroallyl aldehyde in the cytosol. trans-3-Chloro-2-propene-1-ol:NAD+ oxidoreductase (EC 1.1.1.1), encoded by k141_114030_6146_8116 or k141_33621_3448_6027.
- NAD + cis-3-Chloro-2-propene-1-ol <=> H+ + NADH + cis-3-Chloroallyl aldehyde in the cytosol. cis-3-Chloro-2-propene-1-ol:NAD+ oxidoreductase (EC 1.1.1.1), encoded by k141_114030_6146_8116 or k141_33621_3448_6027.